Nucleotide Salvage Pathway in Escherichia coli str. K-12 substr. MG1655
Subsystem of m9-EX_glyc_e5.0Context_Model (extrevaro/e-merlin), a genome-scale metabolic model of Escherichia coli str. K-12 substr. MG1655. It holds 61 reactions and 33 genes.
The model file names no subsystems; reactions are grouped by the subsystem or pathway that their identifiers have in BiGG, VMH, KEGG or MetaCyc, so a group may be only a fragment of its pathway.

reaction | equation | compartment | EC | gene rule | PMID
2',3'-cyclic-nucleotide phosphodiesterase (UMP) (periplasm) | 2',3'-Cyclic UMP + H2O → 3 UMP C9H11N2O9P + H+ | periplasm | 3.1.4.16 | cpdB | -
3'-nucleotidase (UMP) (periplasm) | 3 UMP C9H11N2O9P + H2O → Phosphate + Uridine | periplasm | 3.1.3.6 | cpdB | -
2',3'-cyclic-nucleotide phosphodiesterase (CMP) (periplasm) | 2',3'-Cyclic CMP + H2O → 3 CMP C9H12N3O8P + H+ | periplasm | 3.1.4.16 | cpdB | -
3'-nucleotidase (CMP) (periplasm) | 3 CMP C9H12N3O8P + H2O → Cytidine + Phosphate | periplasm | 3.1.3.6 | cpdB | -
2',3'-cyclic-nucleotide phosphodiesterase (AMP) (periplasm) | 2',3'-Cyclic AMP + H2O → 3 AMP C10H12N5O7P + H+ | periplasm | 3.1.4.16 | cpdB | -
3'-nucleotidase (AMP) (periplasm) | 3 AMP C10H12N5O7P + H2O → Adenosine + Phosphate | periplasm | 3.1.3.6 | cpdB | -
2',3'-cyclic-nucleotide phosphodiesterase (GMP) (periplasm) | 2',3'-Cyclic GMP + H2O → Guanosine 3 phosphate C10H12N5O8P + H+ | periplasm | 3.1.4.16 | cpdB | -
3'-nucleotidase (GMP) (periplasm) | Guanosine 3 phosphate C10H12N5O8P + H2O → Guanosine + Phosphate | periplasm | 3.1.3.6 | cpdB | -
3-aminoacrylate hydrolase | 3-Aminoacrylate + H2O + H+ → Malonate semialdehyde + Ammonium | cytosol | 3.5.1.- | rutD | -
Adenylate kinase | AMP C10H12N5O7P + ATP C10H12N5O13P3 ⇌ 2 ADP C10H12N5O10P2 | cytosol | 2.7.4.3 | adk | -
Adenosine kinase | Adenosine + ATP C10H12N5O13P3 → ADP C10H12N5O10P2 + AMP C10H12N5O7P + H+ | cytosol | 2.7.1.20, 2.7.1.74 | adk | -
Cytidylate kinase (CMP) | ATP C10H12N5O13P3 + CMP C9H12N3O8P ⇌ ADP C10H12N5O10P2 + CDP C9H12N3O11P2 | cytosol | 2.7.4.14, 2.7.4.25 | cmk | -
Nucleoside-diphosphate kinase (ATP:CDP) | ATP C10H12N5O13P3 + CDP C9H12N3O11P2 ⇌ ADP C10H12N5O10P2 + CTP C9H12N3O14P3 | cytosol | 2.7.4.6 | adk or ndk | -
Ribonucleoside-diphosphate reductase (CDP) | CDP C9H12N3O11P2 + Reduced thioredoxin → DCDP C9H12N3O10P2 + H2O + Oxidized thioredoxin | cytosol | 1.17.4.1 | (nrdA and nrdB and trxC) or (nrdA and nrdB and trxA) | -
Cytidylate kinase (dCMP) | ATP C10H12N5O13P3 + DCMP C9H12N3O7P ⇌ ADP C10H12N5O10P2 + DCDP C9H12N3O10P2 | cytosol | 2.7.4.13, 2.7.4.14, 2.7.4.25 | cmk | -
Nucleoside-diphosphate kinase (ATP:dCDP) | ATP C10H12N5O13P3 + DCDP C9H12N3O10P2 ⇌ ADP C10H12N5O10P2 + DCTP C9H12N3O13P3 | cytosol | 2.7.4.6 | adk or ndk | -
DCTP deaminase | DCTP C9H12N3O13P3 + H2O + H+ → DUTP C9H11N2O14P3 + Ammonium | cytosol | 3.5.4.13 | dcd | -
DUTP diphosphatase | DUTP C9H11N2O14P3 + H2O → DUMP C9H11N2O8P + H+ + Diphosphate | cytosol | 3.6.1.-, 3.6.1.23, 3.6.1.9 | nudI or dut | -
Thymidylate synthase | DUMP C9H11N2O8P + 5,10-Methylenetetrahydrofolate → 7,8-Dihydrofolate + DTMP C10H13N2O8P | cytosol | 2.1.1.45 | thyA | -
DTMP kinase | ATP C10H12N5O13P3 + DTMP C10H13N2O8P ⇌ ADP C10H12N5O10P2 + DTDP C10H13N2O11P2 | cytosol | 2.7.4.12, 2.7.4.13, 2.7.4.9 | tmk | -
Nucleoside-diphosphate kinase (ATP:dTDP) | ATP C10H12N5O13P3 + DTDP C10H13N2O11P2 ⇌ ADP C10H12N5O10P2 + DTTP C10H13N2O14P3 | cytosol | 2.7.4.6 | adk or ndk | -
Nucleoside-diphosphate kinase (ATP:dUDP) | ATP C10H12N5O13P3 + DUDP C9H11N2O11P2 ⇌ ADP C10H12N5O10P2 + DUTP C9H11N2O14P3 | cytosol | 2.7.4.6 | adk or ndk | -
Dihydrouracil dehydrogenase (NAD) | 5,6-dihydrouracil + Nicotinamide adenine dinucleotide ⇌ H+ + Nicotinamide adenine dinucleotide - reduced + Uracil | cytosol | 1.3.1.1 | preT and preA | -
Inosine hydrolase | H2O + Inosine → Hypoxanthine + D-Ribose | cytosol | 3.2.2.1, 3.2.2.2, 3.2.2.8 | rihC | -
Hypoxanthine dehydrogenase | H2O + Hypoxanthine + Nicotinamide adenine dinucleotide → H+ + Nicotinamide adenine dinucleotide - reduced + Xanthine | cytosol | 1.17.1.4 | xdhA and xdhB and xdhC | -
Purine-nucleoside phosphorylase (Xanthosine) | Phosphate + Xanthosine ⇌ Alpha-D-Ribose 1-phosphate + Xanthine | cytosol | 2.4.2.-, 2.4.2.1 | xapA | -
Purine-nucleoside phosphorylase (Adenosine) | Adenosine + Phosphate ⇌ Adenine + Alpha-D-Ribose 1-phosphate | cytosol | 2.4.2.1 | deoD | -
Adenine deaminase | Adenine + H2O + H+ → Hypoxanthine + Ammonium | cytosol | 3.5.4.2 | adeD | -
Hypoxanthine phosphoribosyltransferase (Hypoxanthine) | Hypoxanthine + 5-Phospho-alpha-D-ribose 1-diphosphate → IMP C10H11N4O8P + Diphosphate | cytosol | 2.4.2.8 | hpt or gpt | -
Purine-nucleoside phosphorylase (Inosine) | Inosine + Phosphate ⇌ Hypoxanthine + Alpha-D-Ribose 1-phosphate | cytosol | 2.4.2.1, 2.4.2.15 | xapA or deoD | -
Purine-nucleoside phosphorylase (Deoxyinosine) | Deoxyinosine + Phosphate ⇌ 2-Deoxy-D-ribose 1-phosphate + Hypoxanthine | cytosol | 2.4.2.1, 2.4.2.4 | xapA or deoD | -
Purine-nucleoside phosphorylase (Deoxyguanosine) | Deoxyguanosine + Phosphate ⇌ 2-Deoxy-D-ribose 1-phosphate + Guanine | cytosol | 2.4.2.1, 2.4.2.4 | xapA or deoD | -
Guanine phosphoribosyltransferase | Guanine + 5-Phospho-alpha-D-ribose 1-diphosphate → GMP C10H12N5O8P + Diphosphate | cytosol | 2.4.2.22, 2.4.2.7, 2.4.2.8 | hpt or gpt | -
Guanylate kinase (GMP:ATP) | ATP C10H12N5O13P3 + GMP C10H12N5O8P ⇌ ADP C10H12N5O10P2 + GDP C10H12N5O11P2 | cytosol | 2.7.4.8 | gmk | -
Purine-nucleoside phosphorylase (Guanosine) | Guanosine + Phosphate ⇌ Guanine + Alpha-D-Ribose 1-phosphate | cytosol | 2.4.2.1, 2.4.2.15 | xapA or deoD | -
Xanthine dehydrogenase | H2O + Nicotinamide adenine dinucleotide + Xanthine → H+ + Nicotinamide adenine dinucleotide - reduced + Urate C5H4N4O3 | cytosol | 1.17.1.4 | xdhA and xdhB and xdhC | -
Xanthine phosphoribosyltransferase | 5-Phospho-alpha-D-ribose 1-diphosphate + Xanthine → Diphosphate + Xanthosine 5'-phosphate | cytosol | 2.4.2.22, 2.4.2.8 | gpt | -
Nicotinate-nucleotide adenylyltransferase | ATP C10H12N5O13P3 + H+ + Nicotinate D-ribonucleotide ⇌ Deamino-NAD+ + Diphosphate | cytosol | 2.7.7.1, 2.7.7.18 | nadD | -
Nucleoside-diphosphate kinase (ATP:GDP) | ATP C10H12N5O13P3 + GDP C10H12N5O11P2 ⇌ ADP C10H12N5O10P2 + GTP C10H12N5O14P3 | cytosol | 2.7.4.6 | adk or ndk | -
5'-nucleotidase (XMP) | H2O + Xanthosine 5'-phosphate → Phosphate + Xanthosine | periplasm | 3.1.3.5 | ushA or aphA | -
5'-nucleotidase (IMP) | H2O + IMP C10H11N4O8P → Inosine + Phosphate | periplasm | 3.1.3.5, 3.1.3.99 | ushA or aphA | -
5'-nucleotidase (dIMP) (periplasm) | DIMP C10H12N4O7P + H2O → Deoxyinosine + Phosphate | periplasm | - | ushA or aphA | -
5'-nucleotidase (dUMP) | DUMP C9H11N2O8P + H2O → Deoxyuridine + Phosphate | periplasm | 3.1.3.5, 3.1.3.89 | ushA or aphA | -
5'-nucleotidase (UMP) | H2O + UMP C9H11N2O9P → Phosphate + Uridine | periplasm | 3.1.3.5 | ushA or aphA | -
5'-nucleotidase (dCMP) | DCMP C9H12N3O7P + H2O → Deoxycytidine + Phosphate | periplasm | 3.1.3.5, 3.1.3.89 | ushA or aphA | -
5'-nucleotidase (CMP) | CMP C9H12N3O8P + H2O → Cytidine + Phosphate | periplasm | 3.1.3.5, 3.1.3.91 | ushA or aphA | -
5'-nucleotidase (GMP) | GMP C10H12N5O8P + H2O → Guanosine + Phosphate | periplasm | 3.1.3.5 | ushA or aphA | -
5'-nucleotidase (dTMP) | DTMP C10H13N2O8P + H2O → Phosphate + Thymidine C10H14N2O5 | periplasm | 3.1.3.35, 3.1.3.5, 3.1.3.89 | ushA or aphA | -
5'-nucleotidase (dAMP) | DAMP C10H12N5O6P + H2O → Deoxyadenosine + Phosphate | periplasm | 3.1.3.5, 3.1.3.89 | ushA or aphA | -
5'-nucleotidase (AMP) | AMP C10H12N5O7P + H2O → Adenosine + Phosphate | periplasm | 3.1.3.5 | ushA or aphA | -
5'-nucleotidase (dGMP) | DGMP C10H12N5O7P + H2O → Deoxyguanosine + Phosphate | periplasm | 3.1.3.5, 3.1.3.89 | ushA or aphA | -
Xanthosine hydrolase | H2O + Xanthosine → D-Ribose + Xanthine | cytosol | 3.2.2.1 | rihC | -
UMP kinase | ATP C10H12N5O13P3 + UMP C9H11N2O9P ⇌ ADP C10H12N5O10P2 + UDP C9H11N2O12P2 | cytosol | 2.7.4.14, 2.7.4.22, 2.7.4.4 | pyrH or cmk | -
Nucleoside-diphosphate kinase (ATP:UDP) | ATP C10H12N5O13P3 + UDP C9H11N2O12P2 ⇌ ADP C10H12N5O10P2 + UTP C9H11N2O15P3 | cytosol | 2.7.4.6 | adk or ndk | -
Ribonucleoside-diphosphate reductase (UDP) | Reduced thioredoxin + UDP C9H11N2O12P2 → DUDP C9H11N2O11P2 + H2O + Oxidized thioredoxin | cytosol | 1.17.4.1 | (nrdA and nrdB and trxC) or (nrdA and nrdB and trxA) | -
Ribonucleoside-diphosphate reductase (ADP) | ADP C10H12N5O10P2 + Reduced thioredoxin → DADP C10H12N5O9P2 + H2O + Oxidized thioredoxin | cytosol | 1.17.4.1 | (nrdA and nrdB and trxC) or (nrdA and nrdB and trxA) | -
Nucleoside-diphosphate kinase (ATP:dADP) | ATP C10H12N5O13P3 + DADP C10H12N5O9P2 ⇌ ADP C10H12N5O10P2 + DATP C10H12N5O12P3 | cytosol | 2.7.4.6 | adk or ndk | -
Nucleoside triphosphate pyrophosphorylase (datp) | DATP C10H12N5O12P3 + H2O → DAMP C10H12N5O6P + H+ + Diphosphate | cytosol | 3.6.1.19, 3.6.1.9 | nudB or mazG | -
Peroxyureidoacrylate hydrolase | H2O + Ureidoacrylate peracid → Carbamate + H+ + Peroxyaminoacrylate | cytosol | 3.5.1.110 | rutB | -
Ribonucleoside-diphosphate reductase (GDP) | GDP C10H12N5O11P2 + Reduced thioredoxin → DGDP C10H12N5O10P2 + H2O + Oxidized thioredoxin | cytosol | 1.17.4.1 | (nrdA and nrdB and trxC) or (nrdA and nrdB and trxA) | -
Nucleoside-diphosphate kinase (ATP:dGDP) | ATP C10H12N5O13P3 + DGDP C10H12N5O10P2 ⇌ ADP C10H12N5O10P2 + DGTP C10H12N5O13P3 | cytosol | 2.7.4.6 | adk or ndk | -

Genes: cpdB, rutD, adeD, adk, cmk, dcd, tmk, preT, preA, nudI, dut, gmk, hpt, gpt, xdhA, xdhB, xdhC, rihC, ndk, nadD, ushA, aphA, nudB, mazG, deoD, xapA, thyA, pyrH, nrdA, nrdB, trxC, trxA, rutB